Nicotinate and nicotinamide metabolism in Listeria monocytogenes FSL R2-561
Subsystem of Path2Models BMID000000142416, a genome-scale metabolic model of Listeria monocytogenes FSL R2-561. It holds 17 reactions and 12 genes.
The model assigns no subsystems; reactions are grouped by the KEGG pathway of their KEGG reaction, so a group may be only a fragment of its pathway. Arrows are two-way because the pipeline did not curate directions.

1. L-aspartate:oxygen oxidoreductase, EC 1.4.3.16
   H(+) + hydrogen peroxide + Iminoaspartate <=> dioxygen + L-aspartate(1-)  (intracellular)
   Genes: LMKG_00301

2. L-aspartate:NADP+ oxidoreductase (deaminating), EC 1.4.1.21
   H(+) + H(+) + Iminoaspartate + NADPH <=> L-aspartate(1-) + NADP(+)  (intracellular)
   Genes: LMKG_00301

3. L-aspartate:NAD+ oxidoreductase (deaminating), EC 1.4.1.21
   H(+) + H(+) + NADH(2-) + Iminoaspartate <=> L-aspartate(1-) + NAD(+)  (intracellular)
   Genes: LMKG_00301

4. deamido-NAD+:ammonia ligase (AMP-forming), EC 6.3.1.5, 6.3.5.1
   H(+) + diphosphate(3-) + AMP + NAD(+) <=> NH4(+) + ATP + deamido-NAD(2-)  (intracellular)
   Genes: LMKG_01827

5. ATP:nicotinamide-nucleotide adenylyltransferase, EC 2.7.7.1, 2.7.7.18
   H(+) + nicotinate beta-D-ribonucleotide + ATP <=> diphosphate(3-) + deamido-NAD(2-)  (intracellular)
   Genes: LMKG_00725

6. Deamido-NAD+:L-glutamine amido-ligase (AMP-forming), EC 6.3.1.5, 6.3.5.1
   H2O + ATP + deamido-NAD(2-) + L-glutamine zwitterion <=> H(+) + diphosphate(3-) + AMP + NAD(+) + L-glutamate  (intracellular)
   Genes: LMKG_01827

7. ATP:nicotinamide-nucleotide adenylyltransferase, EC 2.7.7.1, 2.7.7.18
   H(+) + ATP + beta-nicotinamide D-ribonucleotide <=> diphosphate(3-) + NAD(+)  (intracellular)
   Genes: LMKG_00725

8. ATP:NAD+ 2'-phosphotransferase, EC 2.7.1.23
   H(+) + NADP(+) + ADP <=> ATP + NAD(+)  (intracellular)
   Genes: LMKG_00619 or LMKG_01957

9. NADPH:NAD+ oxidoreductase, EC 1.6.1.1, 1.6.1.2
   NADPH + NAD(+) <=> NADH(2-) + NADP(+)  (intracellular)
   Genes: LMKG_00619 or LMKG_01957

10. Nicotinate-nucleotide:pyrophosphate phosphoribosyltransferase (carboxylating), EC 2.4.2.19
   2 H(+) + 5-phosphoribosyl diphosphate + quinolinate(2-) <=> diphosphate(3-) + CO(2) + nicotinate beta-D-ribonucleotide  (intracellular)
   Genes: LMKG_00300

11. Nicotinate D-ribonucleotide phosphohydrolase, EC 3.1.3.5
   nicotinate beta-D-ribonucleotide + H2O <=> beta-D-ribosylnicotinate + phosphate  (intracellular)
   Genes: LMKG_02195

12. Nicotinate D-ribonucleoside:orthophosphate ribosyltransferase, EC 2.4.2.1
   H(+) + nicotinate + alpha-D-ribose 1-phosphate(2-) <=> beta-D-ribosylnicotinate + phosphate  (intracellular)
   Genes: LMKG_00377 or LMKG_00481

13. Nicotinate D-ribonucleotide:diphosphate phosphoribosyltransferase, EC 2.4.2.11
   H(+) + nicotinate + 5-phosphoribosyl diphosphate <=> diphosphate(3-) + nicotinate beta-D-ribonucleotide  (intracellular)
   Genes: LMKG_01828

14. Nicotinamide amidohydrolase, EC 3.5.1.19
   H2O + nicotinamide <=> NH4(+) + nicotinate  (intracellular)
   Genes: LMKG_02941

15. glycerone phosphate:iminosuccinate alkyltransferase (cyclizing), EC 2.5.1.72
   Iminoaspartate + glycerone phosphate <=> 2 H2O + quinolinate(2-) + phosphate  (intracellular)
   Genes: LMKG_00299

16. Nicotinamide ribonucleotide phosphohydrolase, EC 3.1.3.5
   H2O + beta-nicotinamide D-ribonucleotide <=> beta-nicotinamide D-riboside + phosphate  (intracellular)
   Genes: LMKG_02195

17. N-Ribosylnicotinamide:orthophosphate ribosyltransferase, EC 2.4.2.1
   H(+) + nicotinamide + alpha-D-ribose 1-phosphate(2-) <=> beta-nicotinamide D-riboside + phosphate  (intracellular)
   Genes: LMKG_00377 or LMKG_00481

Genes: LMKG_00301, LMKG_00299, LMKG_00300, LMKG_02195, LMKG_00377, LMKG_00481, LMKG_00725, LMKG_01827, LMKG_01828, LMKG_02941, LMKG_00619, LMKG_01957